iHQW-TK_v2 (1) (AlCenme1/SM-GSMM-H.walsbyi): violacein biosynthesis
Organism: an organism or community that the file does not name
1 reaction.
The model file names no subsystems; reactions are grouped by the subsystem or pathway that their identifiers have in BiGG, VMH, KEGG or MetaCyc, so a group may be only a fragment of its pathway.

Boundary reactions, extracellular space, both ways: Gly pro L C7H12N2O3.